De Novo Triacylglycerol Biosynthesis TG(18:0/18:2(9Z,12Z)/22:6(4Z,7Z,10Z,13Z,16Z,19Z)) (SMP0074634, PW075650)

Organism: Bos taurus
Category: Metabolic

Reactions
1. NADH + Dihydroxyacetone phosphate + Hydrogen Ion => NAD + Glycerol 3-phosphate; enzyme: Glycerol-3-phosphate dehydrogenase [NAD(+)], cytoplasmic (GPD1)
2. Stearoyl-CoA + Glycerol 3-phosphate => Coenzyme A + LPA(18:0/0:0); enzyme: Dihydroxyacetone phosphate acyltransferase (GNPAT)
3. Transport: LPA(18:0/0:0) [Mitochondrial Outer Membrane] => LPA(18:0/0:0) [Endoplasmic Reticulum Membrane]
4. Linoleoyl-CoA + LPA(18:0/0:0) => Coenzyme A + PA(18:0/18:2(9Z,12Z)); enzyme: 1-acyl-sn-glycerol-3-phosphate acyltransferase alpha (AGPAT1)
5. Water + PA(18:0/18:2(9Z,12Z)) => DG(18:0/18:2(9Z,12Z)/0:0) + Phosphate; enzyme: Lipin 1 (LPIN1)
6. DG(18:0/18:2(9Z,12Z)/0:0) + Docosahexaenoyl-CoA => Coenzyme A + TG(18:0/18:2(9Z,12Z)/22:6(4Z,7Z,10Z,13Z,16Z,19Z)); enzyme: Diacylglycerol O-acyltransferase 1 (DGAT1)

Linked pathways
Glycolysis via Dihydroxyacetone phosphate

Proteins
Glycerol-3-phosphate dehydrogenase [NAD(+)], cytoplasmic (GPD1, Q5EA88); Dihydroxyacetone phosphate acyltransferase (GNPAT, A4IF87); Lipin 1 (LPIN1, E1BPE8); Diacylglycerol O-acyltransferase 1 (DGAT1, Q8MK44); 1-acyl-sn-glycerol-3-phosphate acyltransferase alpha (AGPAT1, Q95JH2)

Metabolites
Coenzyme A; DG(18:0/18:2(9Z,12Z)/0:0); Dihydroxyacetone phosphate; Docosahexaenoyl-CoA; Glycerol 3-phosphate; Hydrogen Ion; LPA(18:0/0:0); Linoleoyl-CoA; NAD; NADH; PA(18:0/18:2(9Z,12Z)); Phosphate; Stearoyl-CoA; TG(18:0/18:2(9Z,12Z)/22:6(4Z,7Z,10Z,13Z,16Z,19Z)); Water

Summary
A triglyceride (TG, triacylglycerol, TAG, or triacylglyceride) is an ester derived from glycerol and three fatty acids. Triglycerides are the main constituents of body fat in humans and other animals, as well as vegetable fat. They are also present in the blood to enable the bidirectional transference of adipose fat and blood glucose from the liver, and are a major component of human skin oils (Wikipedia). De novo biosynthesis of triglycerides is also known as the phosphatidic acid pathway, and it is mainly associated with the liver and adipose tissue. All membrane-localized enzymes are coloured dark green in the image. First, dihydroxyacetone phosphate (or glycerone phosphate) from glycolysis is used by the cytosolic enzyme glycerol-3-phosphate dehydrogenase [NAD(+)] to synthesize sn-glycerol 3-phosphate. Second, the mitochondrial outer membrane enzyme glycerol-3-phosphate acyltransferase esterifies an acyl-group to the sn-1 position of sn-glycerol 3-phosphate to form 1-acyl-sn-glycerol 3-phosphate (lysophosphatidic acid or LPA). The next three steps are localized to the endoplasmic reticulum membrane. The enzyme 1-acyl-sn-glycerol-3-phosphate acyltransferase converts LPA into phosphatidic acid (1,2-diacyl-sn-glycerol 3-phosphate) by esterifying an acyl-group to the sn-2 position of the glycerol backbone. Next, magnesium-dependent phosphatidate phosphatase catalyzes the conversion of phosphatidic acid into diacylglycerol. Last, the enzyme diacylglycerol O-acyltransferase synthesizes triacylglycerol from diacylglycerol and a fatty acyl-CoA.